Reactions with no subsystem in an organism or community that the file does not name
Subsystem of 1496.6004.PATRIC.KEGGprot.bhi (csbl/cdifficile_diet_interactions), a genome-scale metabolic model of an organism or community that the file does not name. It holds 107 reactions and 181 genes.
Gene identifiers with a prefix, such as cdf:CD630_21991, appear to be sequence matches in KEGG and can belong to other species.

reaction | equation | compartment | EC | gene rule | PMID
rxn31312_c: 2-oxoglutarate synthase | CO2 + Succinyl-CoA + Reducedferredoxin + H+ <=> CoA + Oxidizedferredoxin + 2-Oxoglutarate | cytosol | 1.2.7.3 | cdf:CD630_21991 or pdc:CDIF630_02431 or pdc:CDIF630_02670 or pdc:CDIF630_02671 or pfu:PF1771 or cdf:CD630_01150 or cdf:CD630_01170 or pdc:CDIF630_02672 or pdc:CDIF630_02669 or cdf:CD630_21970 or cdf:CD630_01160 or cdf:CD630_21980 or cdf:CD630_01180 | -
rxn06429_c: NADH:(quinone-acceptor) oxidoreductase | Vitamin K + NADH + H+ <=> Reduced Vitamin K + NAD | cytosol | 1.6.5.2 | mhi:Mhar_2273 or bbp:BBPR_1114 or cdc:CD196_1330 or dto:TOL2_C35980 or cdf:CD630_08100 or dwd:DSCW_49790 or rpj:N234_36945 or dat:HRM2_16600 | -
rxn15078_c: 6-Phospho-Beta-D-Glucosyl-(1->4)-D-Glucose 6-Phosphoglucohydrolase | cellobiose 6-phoshate + H2O <=> beta-D-Glucose + beta-D-Glucose 6-phosphate | cytosol | 3.2.1.86 | cdf:CD630_03890 or cdf:CD630_28820 or cdf:CD630_31240 or cdf:CD630_30950 or cdf:CD630_31150 or cdf:CD630_08180 or pdc:CDIF630_03362 or cdf:CD630_31300 | -
rxn03282_c: rxn03282 | 5beta-Cholestane-3alpha,7alpha,26-triol + NAD <=> 3alpha,7alpha-Dihydroxy-5beta-cholestan-26-al + NADH + H+ | cytosol | 1.1.1.1 | toc:Toce_0214 or phy:AJ81_06075 | -
rxn33557_c: 3alpha,7alpha-Dihydroxy-5beta-cholestan-26-al:NAD+ oxidoreductase | H2O + NAD + 3alpha,7alpha-Dihydroxy-5beta-cholestan-26-al <=> 3alpha,7alpha-Dihydroxy-5beta-cholestanate + NADH + 2 H+ | cytosol | 1.2.1.3 | cdf:CD630_22060 | -
rxn14132_c: [enzyme]-S-sulfanylcysteine:tRNA-uridine sulfurtransferase(ATP-hydrolysing) | tRNA uridine + C15812 + ATP <=> tRNA containing s2U + C15811 + PPi + AMP | cytosol | 2.8.1.4 | pdc:CDIF630_01434 or rxy:Rxyl_1354 | -
rxn02875_c: N-Acetylmuramoyl-Ala amidohydrolase | N-Acetylmuramoyl-Ala + H2O <=> N-Acetyl-D-muramoate + L-Alanine | cytosol | 3.5.1.28 | fpf:DCC35_18615 or pdc:CDIF630_03047 or ctyk:CTK_C04620 or bacq:DOE78_23035 or roc:HF520_02550 or cdf:CD630_18980 or bacy:QF06_16205 or csq:CSCA_5254 or pih:UB51_12305 or ctyk:CTK_C04630 or cdrk:B9W14_18950 or pdc:CDIF630_02416 or aqt:FN924_06715 or cno:NT01CX_2157 or cpo:COPRO5265_1143 or phx:KGNDJEFE_00736 or hmo:HM1_2867 or cdf:CD630_27840 or cdf:CD630_01060 or cbol:CGC65_22710 or cdf:CD630_09720 or agd:FRZ59_04470 or cbk:CLL_A3205 or cdf:CD630_07840 or hhw:NCTC503_02168 or cdc:CD196_1488 or cdf:CD630_35630 or aur:HMPREF9243_1865 or eat:EAT1b_2208 or meku:HUW50_01510 or pdc:CDIF630_03024 | -
protein_rxn: Protein biosynthesis | 0.5 L-Isoleucine + 0.05 L-Tryptophan + 0.5 L-Alanine + 0.25 L-Arginine + 0.5 L-Asparagine + 0.5 L-Aspartate + 0.05 L-Cysteine + 0.25 L-Glutamine + 0.5 L-Glutamate + 0.5 Glycine + 0.05 L-Histidine + 0.5 L-Leucine + 0.5 L-Lysine + 0.25 L-Methionine + 0.5 L-Phenylalanine + 0.25 L-Proline + 0.5 L-Serine + 0.5 L-Threonine + 0.25 L-Tyrosine + 0.5 L-Valine + H2O + 20 ATP => Protein biosynthesis + 20 ADP + 20 Phosphate | cytosol | - | - | -
biomass_GmPos: Biomass Reaction | 0.4 Protein biosynthesis + 0.15 RNA transcription + 0.05 DNA replication + 0.05 Lipid + 0.2 Cell Wall polymer + 0.2 Cofactor Pool + 20 H2O + 20 ATP => Biomass + 20 ADP + 20 Phosphate | cytosol | - | - | -
rxn32810_c: 3'(2'),5'-BISPHOSPHATE-NUCLEOTIDASE-RXN | Adenosine 3-5-bisphosphate + H2O => Phosphate + AMP | cytosol | 3.1.3.7 | dal:Dalk_2742 or pdf:CD630DERM_13110 or txy:Thexy_1257 or kst:KSMBR1_2007 or oho:Oweho_1258 | -
rxn31478_c: Sterol Nadph Oxygen Oxidoreductase 14 Methyl Cleaving | 2 Obtusifoliol + 2 NADPH + 3 O2 => 2 Formate + 2 delta8,14 -Sterol + 2 H2O + 2 NADP + 4 H+ | cytosol | - | mmob:F6R98_20975 | -
rxn31477_c: Lanosterol Nadph Oxygen Oxidoreductase 14 Methyl Cleaving | 2 Lanosterol + 2 NADPH + 3 O2 => 2 4,4-Dimethyl-5alpha-cholesta-8,14,24-trien-3beta-ol + 2 H2O + 2 NADP + 2 Formate + 4 H+ | cytosol | - | mmob:F6R98_20975 | -
rxn32425_c: Cyanoglycoside glucohydrolase | Cyanoglycoside + H2O <=> Cyanohydrin + D-Glucose | cytosol | 3.2.1.21 | noa:BKM31_32915 or now:GBF35_11770 | -
rxn29965_c: B-Galactosidase | Galactose + D-Glucose => LACT + H2O | cytosol | 3.2.1.108, 3.2.1.23 | mbas:ALGA_0699 | -
rxn26310_c: Pled | 2 GTP <=> cdiGMP + 2 PPi + 2 H+ | cytosol | 2.7.7.65 | pcar:PC2016_2763 or orm:HTY61_05640 or gpa:GPA_18190 or cpaf:C6V80_04745 or aell:AELL_1564 or brn:D1F64_13535 or ahs:AHALO_2094 or jal:BZG29_19220 or rpg:MA5_02515 or ptn:PTRA_a3180 or csq:CSCA_1944 or mpli:E1742_00420 or gtl:EP073_00665 or acp:A2cp1_2397 or sbx:CA265_01480 or taf:THA_710 or nap:C3L23_00405 or mpy:Mpsy_3013 or pdc:CDIF630_00650 or mzi:HWN40_06070 or nap:C3L23_05350 or mfz:AOB57_012800 or pht:BLM14_10260 or wen:wHa_01880 or mmaz:MmTuc01_3093 or mev:Metev_1159 or kst:KSMBR1_1896 or cthd:CDO33_10005 or hebr:AEBR_0657 or clj:CLJU_c28290 or ful:C4N20_05215 or ome:OLMES_3581 or mbu:Mbur_2108 or dei:C4375_17490 or mls:MSLAZ_1145 or mgm:Mmc1_2943 or mbu:Mbur_1899 or tjr:TherJR_1765 or afl:Aflv_1936 or amyt:AMYT_0573 or mpz:Marpi_0688 or ddf:DEFDS_0740 or aar:Acear_0873 or sul:SYO3AOP1_1477 | -
rxn26073_c: Phosphodiesterase (Misleading) | H2O + cdiGMP <=> 5'-Phosphoguanylyl(3'->5')guanosine + H+ | cytosol | 3.1.4.52 | vcx:VAA049_1151 or cko:CKO_00437 or kna:B0W47_00965 or pzu:PHZ_c0552 or enr:H650_10540 or esc:Entcl_0775 or ksc:CD178_02739 or vas:GT360_09370 | -
rxn15882_c: ATP:N-acetyl-D-glucosamine 1-phosphotransferase | N-Acetyl-beta-D-glucosamine + ATP <=> 2-acetamido-2-deoxy-1-O-phosphonato-alpha-D-glucopyranose + ADP + H+ | cytosol | 2.7.1.162 | rtr:RTCIAT899_CH00165 or mro:MROS_1678 | -
rxn06817_c: (5-L-Glutamyl)-Peptide:Se-Methylselenocysteine 5-Glutamyltransferase | Se-Methylselenocysteine + (5-L-Glutamyl)-peptide <=> 5-L-Glutamyl-Se-methylselenocysteine + Peptide | cytosol | 2.3.2.2 | cdf:CD630_15340 | -
rxn31675_c: gamma-glutamyltranspeptidase family protein | Leukotriene C4 + H2O <=> LTD4 + 2-Aminoglutaric acid | cytosol | 2.3.2.2 | cdf:CD630_15340 | -
rxn31443_c: Gamma Glutamyl Beta Aminopropiononitrile Amidohydrolase | 2-Aminoglutaric acid + H+ + L-3-Cyanoalanine => gamma-Glutamyl-3-aminopropiononitrile + H2O + CO2 | cytosol | - | cdf:CD630_15340 | -
rxn33497_c: Fructokinase | ATP + D-Fructose <=> ADP + H+ + D-fructose-6-phosphate | cytosol | 2.7.1.1, 2.7.1.4 | cdc:CD196_1726 | -
rxn01684_c: Purine-Nucleoside:Phosphate Ribosyltransferase | Purine + Ribose 1-phosphate => Nebularine + Phosphate | cytosol | 2.4.2.1 | ols:Olsu_1422 or cdc:CD196_1084 | -
rxn16221_c: CTP:tRNA cytidylyltransferase | tRNA with a 3' cytidine + CTP <=> tRNA with a 3' CC + PPi + H+ | cytosol | 2.7.7.72 | carg:RSJ17_11065 or taci:TDSAC_1224 or cdf:CD630_24660 | -
rxn16223_c: ATP:tRNA adenylyltransferase | tRNA with a 3' CC + ATP <=> tRNA with a 3' CCA end + PPi + H+ | cytosol | 2.7.7.72 | carg:RSJ17_11065 or taci:TDSAC_1224 or cdf:CD630_24660 | -
rxn03264_c: Atp:L-Selenomethione S-Adenosyltransferase | Selenomethionine + H2O + ATP <=> Se-Adenosylselenomethionine + Phosphate + PPi + H+ | cytosol | 2.5.1.6 | cdf:CD630_01300 | -
rxn28381_c: Histidinol dehydrogenase | H2O + 2 NAD + L-Histidinol <=> 2 NADH + 3 H+ + L-Histidine | cytosol | 1.1.1.23 | cdf:CD630_15820 | -
rxn31394_c: Udp Glucose Nad 6 Oxidoreductase | H2O + NAD + UDP-glucose => UDPglucuronate + NADH + 4 H+ | cytosol | - | cdf:CD630_27710 | -
rxn33884_c: Cytochrome C Oxidase | 4 Cytochrome c2+ + O2 + 4 H+ <=> 4 Cytochrome c3+ + 2 H2O | cytosol | 1.7.2.1, 1.9.3.1 | hhy:Halhy_4875 | -
rxn33241_c: O3-Acetyl-L-serine acetate-lyase (adding hydrogen sulfide) | H2S2O3 + O-Acetyl-L-serine + trdrd <=> Acetate + H+ + Sulfite + L-Cysteine + trdox | cytosol | 2.5.1.47, 2.5.1.49 | pfla:Pflav_073950 or cdf:CD630_15940 or cdf:CD630_18250 or cdf:CD630_16650 | -
rxn00265_c: Citrate Oxaloacetate-Lyase (Forming Acetate From The Pro-S Carboxymethyl Group Of Citrate) | Citrate <=> Acetate + Oxaloacetate | cytosol | 4.1.3.6 | rhb:NY08_5174 | -
rxn31408_c: Hydrogen Sulfide Nadp Oxidoreductase | 3 H2O + NADP + H2S <=> NADPH + 5 H+ + Sulfite | cytosol | - | cdf:CD630_22310 or cdf:CD630_22320 or cdf:CD630_22330 or tsh:Tsac_1655 | -
rxn09310_c: thiazole phosphate synthesis | ATP + L-Tyrosine + L-Cysteine + 1-deoxy-D-xylulose5-phosphate => 4-Hydroxy-benzylalcohol + H2O + CO2 + PPi + AMP + L-Alanine + 2 H+ + 4-Methyl-5--2-phosphoethyl-thiazole | cytosol | - | - | -
rxn12239_c: 4-hydroxy-benzyl-alcohol dehydrogenase | 4-Hydroxy-benzylalcohol + NAD <=> p-Hydroxybenzaldehyde + NADH + H+ | cytosol | - | - | -
rxn16520_c: UDP-N-acetyl-D-glucosamine:protein-O-beta-N-acetyl-D-glucosaminyl transferase | [Protein]-L-serine + UDP-N-acetylglucosamine <=> [Protein]-3-O-(N-acetyl-D-glucosaminyl)-L-serine + UDP | cytosol | 2.4.1.255 | aba:Acid345_4728 | -
rxn32605_c: dTDPglucose 4-epimerase | dTDPglucose <=> dTDP-galactose | cytosol | 5.1.3.2 | cdc:CD196_2555 | -
rxn32956_c: 2-Propyn-1-al:NAD+ oxidoreductase | 2-Propyn-1-al + H2O + NAD <=> Propynoate + NADH + 2 H+ | cytosol | 1.2.1.3 | cdf:CD630_22060 | -
rxn06522_c: Monocarboxylic acid amide amidohydrolase | Monocarboxylic acid amide + H2O <=> NH3 + Carboxylic acid | cytosol | 3.5.1.4 | vei:Veis_0353 or lagg:B0E33_10030 or fbt:D770_25305 | -
rxn03372_c: ATP:adenylylsulfate 3'-phosphotransferase | ATP + Adenylylselenate <=> 3'-Phosphoadenylylselenate + ADP + H+ | cytosol | 2.7.1.25 | dvn:HQ394_03370 or siw:GH266_22410 or age:AA314_06455 or cace:CACET_c13400 or azz:DEW08_13305 | -
rxn04051_c: precorrin-6Y C5,15-methyltransferase (decarboxylating) | 2 S-Adenosyl-L-methionine + Cobalt-precorrin 6B <=> Cobalt-precorrin 8 + CO2 + 2 S-Adenosyl-homocysteine + H+ | cytosol | 2.1.1.132 | cdf:CD630_34280 or cdf:CD630_34270 or mfs:MFS40622_0928 | -
rxn38078_c: Dihydrolipoamide Dehydrogenase | NAD + Dihydrolipoamide <=> NADH + H+ + Lipoamide | cytosol | 1.8.1.4 | cdf:CD630_07230 or cdf:CD630_00390 | -
rxn38276_c: PYRUVATEDECARB-RXN | Lipoamide + Pyruvate + H+ => S-Acetyldihydrolipoamide + CO2 | cytosol | 1.2.4.1 | lgo:JCM16774_1759 or lhf:JCM16775_0837 | -
rxn30541_c: 3-Methyl-2-Oxobutanoate:Lipoamide Oxidoreductase(Decarboxylating And Acceptor-2-Methylpropanoylating) | H+ + 3-Methyl-2-oxobutanoate + Lipoamide => S-(2-Methylpropionyl)-dihydrolipoamide + CO2 | cytosol | 1.2.4.4 | vbs:EGM51_15505 | -
rxn31250_c: 2-oxoisovalerate dehydrogenase, putative / 3-methyl-2-oxobutanoate dehydrogenase, putative / branched-chain alpha-keto acid dehydrogenase E1 alpha subunit, putative | 2-Oxo-3-methylvalerate + H+ + Lipoamide <=> S-(2-Methylbutanoyl)-dihydrolipoamide + CO2 | cytosol | 1.2.4.4 | vbs:EGM51_15505 | -
rxn03378_c: Se-Adenosylselenohomocysteine hydrolase | Se-Adenosylselenohomocysteine + H2O <=> Selenohomocysteine + Adenosine | cytosol | 3.3.1.1 | prg:RB151_009590 | -
rxn06485_c: tRNA-guanine:queuine tRNA-ribosyltransferase | Base Q + tRNA guanine <=> tRNA queuine + Guanine | cytosol | 2.4.2.29 | cdf:CD630_28020 or psf:PSE_3210 | -
rxn16485_c: UDP-glucose:ditrans,octacis-undecaprenyl-phosphate glucose phosphotransferase | (2Z,6Z,10Z,14Z,18Z,22Z,26Z,30Z,34E,38E)-3,7,11,15,19,23,27,31,35,39,43-undecamethyltetratetraconta-2,6,10,14,18,22,26,30,34,38,42-undecaen-1-yl phosphate + UDP-glucose <=> alpha-D-Glucopyranosyl-diphospho-ditrans,octacis-undecaprenol + UMP | cytosol | 2.7.8.31 | pbor:BSF38_00473 or bsa:Bacsa_0200 | -
rxn11663_c: 4-(phosphonooxy)threonine:NAD oxidoreductase | NAD + 4-(Phosphonooxy)-threonine => NADH + CO2 + 3-Amino-2-oxopropyl phosphate | cytosol | 1.1.1.262 | rhj:HZY79_12550 | -
rxn06425_c: Diphthine:ammonia ligase (ADP-forming) | Diphthine + ATP + NH3 <=> Diphthamide + ADP + Phosphate + H+ | cytosol | 6.3.1.14, 6.3.2.22 | pdc:CDIF630_01578 | -
rxn31397_c: Methanol Hydrogen Peroxide Oxidoreductase | Methanol + H2O2 => Formaldehyde + 2 H2O | cytosol | 1.11.1.21, 1.11.1.6, 1.11.1.7 | rsa:RSal33209_0845 | -
rxn31792_c: (S)-2-Aceto-2-hydroxybutanoate pyruvate-lyase (carboxylating) | 2-Hydroxyethyl-ThPP + 2-Oxobutyrate <=> TPP + 2-Aceto-2-hydroxybutanoate | cytosol | 2.2.1.6 | cdf:CD630_15660 | -
rxn33391_c: 2-Acetolactate pyruvate-lyase (carboxylating) | Pyruvate + 2-Hydroxyethyl-ThPP <=> TPP + ALCTT | cytosol | 2.2.1.6 | cdf:CD630_15660 | -
rxn31437_c: Nicotinate Nucleotide Pyrophosphate Phosphoribosyltransferase Carboxylating | H+ + 5 PRPP + 3 Quinolinate => 6 PPi + 13 CO + 3 Nicotinate ribonucleotide | cytosol | - | pdc:CDIF630_02610 | -
rxn12080_c: acetyl-CoA:corrinoid protein O-acetyltransferase | Acetyl-CoA + 2 H+ + Corrinoid <=> CoA + CO + Methylcorrinoid | cytosol | 2.3.1.169 | cdf:CD630_07280 | -
rxn35518_c: Aconitate Hydratase, Glyoxysome | Citrate <=> Isocitrate | cytosol | 4.2.1.3 | cdf:CD630_08330 | -
rxn10280_c: palmitoyl-UDP-glucosyltransferase (monoglucosyl) | 1,2-Diacyl-sn-glycerol dihexadecanoyl + UDP-glucose <=> Monoglucosyl-1,2 dipalmitoylglycerol + UDP | cytosol | - | - | -
rxn10271_c: palmitoyl-UDP-glucosyltransferase (diglucosyl) | UDP-glucose + Monoglucosyl-1,2 dipalmitoylglycerol <=> Diglucosyl-1,2 dipalmitoylglycerol + UDP | cytosol | - | - | -
lipid_rxn: Lipid composition | 0.005 Phosphatidylglycerophosphate ditetradecanoyl + 0.005 Phosphatidylglycerophosphate dihexadecanoyl + 0.005 Phosphatidylglycerol dioctadecanoyl + 0.005 Diglucosyl-1,2 dipalmitoylglycerol + 0.005 Diglucosyl-1,2 dimyristoylglycerol + 0.005 Monoglucosyl-1,2 dipalmitoylglycerol + 0.005 Monoglucosyl-1,2 dimyristoylglycerol => Lipid | cytosol | - | - | -
dna_rxn: DNA replication | dATP + 0.5 dCTP + TTP + 0.5 dGTP + 4 ATP + H2O => DNA replication + 4 ADP + 4 Phosphate + PPi | cytosol | - | - | -
rxn18910_c: Sodium Pump | H2O [extracellular] + 2 K+ [extracellular] + ATP [cytosol] + 3 Na+ [extracellular] <=> ADP [cytosol] + Phosphate [cytosol] + H+ [cytosol] + 2 K+ [cytosol] + 3 Na+ [cytosol] | several | 3.6.3.9, 7.2.2.l | - | -
rxn08200_c: CDP-Diacylglycerol pyrophostatase (n-C14:0) | CDP-1,2-ditetradecanoylglycerol + H2O <=> 1,2-ditetradecanoyl-sn-glycerol 3-phosphate + CMP + H+ | cytosol | 3.6.1.26 | - | -
rxn09124_c: Phospholipase A1 (phosphatidate, n-C14:0) (periplasm) | H2O + 1,2-ditetradecanoyl-sn-glycerol 3-phosphate <=> Myristic acid + 2-tetradecanoyl-sn-glycerol 3-phosphate + H+ | cytosol | 3.1.1.32 | - | -
rxn08818_c: Lysophospholipase L2 (2-acylglycerophosphotidate, n-C14:0) | H2O + 2-tetradecanoyl-sn-glycerol 3-phosphate <=> 2 H+ + Glycerol-3-phosphate + Myristic acid | cytosol | 3.1.1.5 | - | -
rxn08801_c: Lysophospholipase L1 (2-acylglycerophosphotidate, n-C18:0) (periplasm) | 1-octadecanoyl-sn-glycerol 3-phosphate + H2O <=> H+ + Glycerol-3-phosphate + ocdca | cytosol | 3.1.1.5 | - | -
rxn09109_c: Phosphatidylglycerol synthase (n-C14:0) | Glycerol-3-phosphate + CDP-1,2-ditetradecanoylglycerol <=> Phosphatidylglycerophosphate ditetradecanoyl + CMP | cytosol | 2.7.8.5 | - | -
rxn09111_c: Phosphatidylglycerol synthase (n-C16:0) | Glycerol-3-phosphate + CDP-1,2-dihexadecanoylglycerol <=> Phosphatidylglycerophosphate dihexadecanoyl + CMP | cytosol | 2.7.8.5 | - | -
rxn08820_c: Lysophospholipase L2 (2-acylglycerophosphotidate, n-C16:0) | H2O + 2-hexadecanoyl-sn-glycerol 3-phosphate <=> 2 H+ + Glycerol-3-phosphate + Palmitate | cytosol | 3.1.1.5 | - | -
rxn09126_c: Phospholipase A1 (phosphatidate, n-C16:0) (periplasm) | 1,2-dihexadecanoyl-sn-glycerol 3-phosphate + H2O <=> 2-hexadecanoyl-sn-glycerol 3-phosphate + H+ + Palmitate | cytosol | 3.1.1.32 | - | -
rxn09149_c: Phospholipase A2 (phosphatidate, n-C18:0) (periplasm) | H2O + 1,2-dioctadecanoyl-sn-glycerol 3-phosphate <=> 2 H+ + ocdca + 1-octadecanoyl-sn-glycerol 3-phosphate | cytosol | 3.1.1.4 | - | -
rxn08295_c: diacylglycerol kinase (n-C14:0) | ATP + 1,2-Diacyl-sn-glycerol ditetradecanoyl <=> ADP + 1,2-ditetradecanoyl-sn-glycerol 3-phosphate | cytosol | 2.7.1.107 | - | -
rxn09616_c: mevalonate kinase (ctp) | Mevalonic acid + CTP <=> 5-phosphomevalonate + H+ + CDP | cytosol | - | - | -
peptidoglycan_rxn: Peptidoglycan synthesis | Undecaprenyl-diphospho-N-acetylmuramoyl-(N-acetylglucosamine)-L-alanyl-gamma-D-glutamyl-L-lysyl-D-alanyl-D-alanine + Undecaprenyl-diphospho-N-acetylmuramoyl--N-acetylglucosamine-L-ala-D-glu-meso-2-6-diaminopimeloyl-D-ala-D-ala + 4 ATP + H2O => generic peptidoglycan (mass) + Bactoprenyl diphosphate + 0.5 D-Alanine + 4 ADP + 4 Phosphate | cytosol | - | - | -
GmPos_cellwall: Gram positive cell wall biosynthesis | 0.05 Teichoic acid + 1.5 generic peptidoglycan (mass) => Cell Wall polymer | cytosol | - | - | -
rxn10281_c: myristoyl-UDP-glucosyltransferase (monoglucosyl) | 1,2-Diacyl-sn-glycerol ditetradecanoyl + UDP-glucose <=> Monoglucosyl-1,2 dimyristoylglycerol + UDP | cytosol | - | - | -
rxn10272_c: myristoyl-UDP-glucosyltransferase (diglucosyl) | UDP-glucose + Monoglucosyl-1,2 dimyristoylglycerol <=> Diglucosyl-1,2 dimyristoylglycerol + UDP | cytosol | - | - | -
rxn18920_c: 4-Aminobenzoate Hydroxylase | NADH-P-OR-NOP + O2 + 2 H+ + ABEE <=> NAD(P)+ + H2O + CO2 + p-Aminophenol | cytosol | 1.14.13.27 | - | -
rxn17091_c: 4-Hydroxybenzoate,Nad(P)H:Oxygen Oxidoreductase (1-Hydroxylating, Decarboxylating) | O2 + 2 H+ + 4-Hydroxybenzoate + NADH-P-OR-NOP <=> H2O + CO2 + Quinol + NAD(P)+ | cytosol | 1.14.13.64 | - | -
rna_rxn: RNA transcription | 0.5 CTP + 0.5 UTP + 2 ATP + 0.5 GTP + H2O => RNA transcription + 2 ADP + 2 Phosphate + PPi | cytosol | - | - | -
rxn38867_c: Deoxycytidine kinase | dGTP + Deoxycytidine <=> ADP + H+ + dCMP | cytosol | 2.7.1.74 | - | -
rxn08131_c: 4-amino-2-methyl-5-phosphomethylpyrimidine synthetase | H2O + NAD + AIR => NADH + 2 Formate + 3 H+ + 4-Amino-5-phosphomethyl-2-methylpyrimidine | cytosol | - | - | -
rxn08202_c: CDP-Diacylglycerol pyrophostatase (n-C16:0) | CDP-1,2-dihexadecanoylglycerol + H2O <=> CMP + H+ + 1,2-dihexadecanoyl-sn-glycerol 3-phosphate | cytosol | 3.6.1.26 | - | -
rxn34879_c: diacylglycerol kinase (n-C16:0) | ATP + 1,2-Diacyl-sn-glycerol dihexadecanoyl <=> ADP + 1,2-dihexadecanoyl-sn-glycerol 3-phosphate | cytosol | 2.7.1.107 | - | -
rxn14184_c: nitrite oxidase | O2 + 2 Nitrite => 2 H+ + 2 Nitrate | cytosol | - | - | -
teichoicacid_rxn: Teichoic acid biosynthesis | N-Acetyl-beta-D-mannosaminyl-1,4-N-acetyl-D- glucosaminyldiphosphoundecaprenol + CDPglycerol => Teichoic acid + CMP | cytosol | - | - | -
rxn09180_c: protoporphyrinogen oxidase (anaerobic) | 3 Fumarate + ProtoporphyrinogenIX <=> 3 Succinate + Protoporphyrin | cytosol | 1.3.3.4 | - | -
rxn32239_c: Protoporphyrinogen oxidase | 3 O2 + 6 H+ + ProtoporphyrinogenIX <=> 6 H2O + Protoporphyrin | cytosol | 1.3.3.4 | - | -
rxn36077_c: alcohol dehydrogenase [NAD(P)+] | NAD + H+ + Fenchyl alcohol <=> NADH + (S)-(-)-Citronellal | cytosol | 1.1.1.71 | - | -
rxn36504_c: Aldehyde Dehydrogenase [Nad(P)+] | (S)-(-)-Citronellal + H2O + NAD <=> Decanoate + NADH | cytosol | 1.2.1.5 | - | -
rxn38868_c: Deoxycytidine kinase | ATP + Deoxycytidine => H+ + dCMP + dGDP | cytosol | 2.7.1.74 | - | -
rxn47121_c | UTP + Deoxyadenosine <=> UDP + H+ + dAMP | cytosol | - | - | -
rxn34708_c: biotin carboxylase | H2CO3 + Holo-[carboxylase] + ATP <=> Carboxybiotin-carboxyl-carrier protein + ADP + Phosphate + H+ | cytosol | 6.3.4.14 | cdf:CD630_19380 | -
rxn34705_c: Acetyl-Coa Carboxylase (Biotin-Dependent) | Acetyl-CoA + Carboxybiotin-carboxyl-carrier protein <=> Malonyl-CoA + Holo-[carboxylase] | cytosol | 6.4.1.2 | cdf:CD630_19360 or cdf:CD630_19370 | -
rxn10030_c: b-ketoacyl synthetase (n-C18:1) | 15 NADPH + Acetyl-CoA + 22 H+ + 8 Malonyl-CoA <=> octadecenoate + 7 H2O + 15 NADP + 9 CoA + 8 CO2 | cytosol | - | - | -
rxn10643_c: Fatty acid oxidation (octadecenoate) | 8 H2O + ATP + 8 NAD + 9 CoA + 7 FAD + octadecenoate <=> 8 NADH + PPi + AMP + 9 Acetyl-CoA + 9 H+ + 7 FADH2 | cytosol | - | - | -
cofactor_rxn: Cofactor Pool | 0.005 Mn2+ + 0.005 Na+ + 0.005 Ca2+ + 0.005 K+ + 0.005 BIOT + 0.005 PAN + 0.005 Pyridoxol + 0.005 Folate + 0.005 Nicotinamide + 0.005 ABEE + 0.005 Riboflavin + 0.005 Thiamin + 0.005 Co2+ + 0.005 Mg + 0.005 Fe2+ + 0.005 Cl- + 0.005 Acetyl-CoA + 0.0005 CoA + 0.0005 FAD + 0.005 NAD + 0.005 NADH + 0.005 NADP + 0.005 NADPH + 0.005 ATP + 0.005 ADP + 0.5 Phosphate + 0.005 PPi + 0.005 GTP + 0.005 GDP => Cofactor Pool | cytosol | - | - | -
rxn12772_c: 1,2-Dihydroxy-1,2-dihydrophenylacetyl-CoA Hydratase/Isomerase/Ketothiolase complex | 1,2-Dihydroxy-1,2-dihydrophenylacetyl-CoA + 2 H2O + CoA <=> Acetyl-CoA + H+ + (3S)-3-Hydroxyadipyl-CoA + H2 | cytosol | - | - | -
rxn05744_c: b-ketoacyl synthetase (n-C14:0) | 12 NADPH + Acetyl-CoA + 17 H+ + 6 Malonyl-CoA => 5 H2O + 12 NADP + 7 CoA + 6 CO2 + Myristic acid | cytosol | - | - | -
rxn10029_c: B-Ketoacyl Synthetase (Octadecanoate) | 16 NADPH + Acetyl-CoA + 23 H+ + 8 Malonyl-CoA => 7 H2O + 16 NADP + 9 CoA + 8 CO2 + ocdca | cytosol | - | - | -
rxn09420_c: fatty acid synthase (n-C8:0), lumped reaction | 6 NADPH + Acetyl-CoA + 8 H+ + 3 Malonyl-CoA => octanoate + 2 H2O + 6 NADP + 4 CoA + 3 CO2 | cytosol | - | - | -
rxn09443_c: fatty acid synthase (n-C10:0) | 2 NADPH + 3 H+ + Malonyl-CoA + octanoate => H2O + 2 NADP + CoA + CO2 + Decanoate | cytosol | - | - | -
rxn05291_c: B-Ketoacyl Synthetase (Palmitate, N-C16:0) | 14 NADPH + Acetyl-CoA + 20 H+ + 7 Malonyl-CoA => 6 H2O + 14 NADP + 8 CoA + 7 CO2 + Palmitate | cytosol | - | - | -
rxn28181_c: RXN-11281 | neryl cation <=> alpha-terpinyl cation + H2 | cytosol | - | - | -
rxn28184_c: RXN-11289 | Isopentenyldiphosphate + DMAPP + H2 <=> neryl diphosphate + PPi + 4 H+ | cytosol | - | - | -
rxn28180_c: RXN-11280 | neryl diphosphate + 3 H+ <=> neryl cation + PPi | cytosol | - | - | -
rxn12776_c: Phenylacetyl-CoA oxygenase/reductase | O2 + Phenylacetyl-CoA + H2 <=> 1,2-Dihydroxy-1,2-dihydrophenylacetyl-CoA | cytosol | - | - | -
rxn28183_c: RXN-11287 | alpha-terpinyl cation <=> H+ + (-)-beta-Phellandrene | cytosol | - | - | -
rxn08224_c: cardiolipin hydrolase (periplasm, n-C18:0) | cardiolipin tetraoctadecanoyl + H2O <=> 1,2-dioctadecanoyl-sn-glycerol 3-phosphate + Phosphatidylglycerol dioctadecanoyl | cytosol | - | - | -
rxn08231_c: cardiolipin synthase (periplasmic, n-C18:0) | 2 Phosphatidylglycerol dioctadecanoyl <=> Glycerol + cardiolipin tetraoctadecanoyl | cytosol | - | - | -

Genes: cdf:CD630_21991, pdc:CDIF630_02431, pdc:CDIF630_02670, pdc:CDIF630_02671, pfu:PF1771, cdf:CD630_01150, cdf:CD630_01170, pdc:CDIF630_02672, pdc:CDIF630_02669, cdf:CD630_21970, cdf:CD630_01160, cdf:CD630_21980, cdf:CD630_01180, mhi:Mhar_2273, bbp:BBPR_1114, cdc:CD196_1330, dto:TOL2_C35980, cdf:CD630_08100, dwd:DSCW_49790, rpj:N234_36945, dat:HRM2_16600, cdf:CD630_03890, cdf:CD630_28820, cdf:CD630_31240, cdf:CD630_30950, cdf:CD630_31150, cdf:CD630_08180, pdc:CDIF630_03362, cdf:CD630_31300, toc:Toce_0214, phy:AJ81_06075, pdc:CDIF630_01434, rxy:Rxyl_1354, fpf:DCC35_18615, pdc:CDIF630_03047, ctyk:CTK_C04620, bacq:DOE78_23035, roc:HF520_02550, cdf:CD630_18980, bacy:QF06_16205, csq:CSCA_5254, pih:UB51_12305, ctyk:CTK_C04630, cdrk:B9W14_18950, pdc:CDIF630_02416, aqt:FN924_06715, cno:NT01CX_2157, cpo:COPRO5265_1143, phx:KGNDJEFE_00736, hmo:HM1_2867, cdf:CD630_27840, cdf:CD630_01060, cbol:CGC65_22710, cdf:CD630_09720, agd:FRZ59_04470, cbk:CLL_A3205, cdf:CD630_07840, hhw:NCTC503_02168, cdc:CD196_1488, cdf:CD630_35630, aur:HMPREF9243_1865, eat:EAT1b_2208, meku:HUW50_01510, pdc:CDIF630_03024, cdf:CD630_19380, dal:Dalk_2742, pdf:CD630DERM_13110, txy:Thexy_1257, kst:KSMBR1_2007, oho:Oweho_1258, mmob:F6R98_20975, noa:BKM31_32915, now:GBF35_11770, pcar:PC2016_2763, orm:HTY61_05640, gpa:GPA_18190, cpaf:C6V80_04745, aell:AELL_1564, brn:D1F64_13535, ahs:AHALO_2094, jal:BZG29_19220, rpg:MA5_02515, ptn:PTRA_a3180, csq:CSCA_1944, mpli:E1742_00420, gtl:EP073_00665, acp:A2cp1_2397, sbx:CA265_01480, taf:THA_710, nap:C3L23_00405, mpy:Mpsy_3013, pdc:CDIF630_00650, mzi:HWN40_06070, nap:C3L23_05350, mfz:AOB57_012800, pht:BLM14_10260, wen:wHa_01880, mmaz:MmTuc01_3093, mev:Metev_1159, kst:KSMBR1_1896, cthd:CDO33_10005, hebr:AEBR_0657, clj:CLJU_c28290, ful:C4N20_05215, ome:OLMES_3581, mbu:Mbur_2108, dei:C4375_17490, mls:MSLAZ_1145, mgm:Mmc1_2943, mbu:Mbur_1899, tjr:TherJR_1765, afl:Aflv_1936, amyt:AMYT_0573, mpz:Marpi_0688, ddf:DEFDS_0740, aar:Acear_0873, sul:SYO3AOP1_1477, rtr:RTCIAT899_CH00165, mro:MROS_1678, cdf:CD630_15340, cdc:CD196_1726, cdf:CD630_19360, cdf:CD630_19370, ols:Olsu_1422, cdc:CD196_1084, carg:RSJ17_11065, taci:TDSAC_1224, cdf:CD630_24660, cdf:CD630_01300, cdf:CD630_15820, vcx:VAA049_1151, cko:CKO_00437, kna:B0W47_00965, pzu:PHZ_c0552, enr:H650_10540, esc:Entcl_0775, ksc:CD178_02739, vas:GT360_09370, cdf:CD630_27710, cdf:CD630_07280, lgo:JCM16774_1759, lhf:JCM16775_0837, hhy:Halhy_4875, pfla:Pflav_073950, cdf:CD630_15940, cdf:CD630_18250, cdf:CD630_16650, cdf:CD630_22310, cdf:CD630_22320, cdf:CD630_22330, tsh:Tsac_1655, aba:Acid345_4728, cdc:CD196_2555, cdf:CD630_22060, vei:Veis_0353, lagg:B0E33_10030, fbt:D770_25305, dvn:HQ394_03370, siw:GH266_22410, age:AA314_06455, cace:CACET_c13400, azz:DEW08_13305, cdf:CD630_34280, cdf:CD630_34270, mfs:MFS40622_0928, cdf:CD630_07230, cdf:CD630_00390, vbs:EGM51_15505, prg:RB151_009590, cdf:CD630_28020, psf:PSE_3210, mbas:ALGA_0699, pbor:BSF38_00473, bsa:Bacsa_0200, rhj:HZY79_12550, rhb:NY08_5174, pdc:CDIF630_01578, rsa:RSal33209_0845, cdf:CD630_15660, pdc:CDIF630_02610, cdf:CD630_08330